# Sulfur relay system - Pseudoalteromonas sp. Xi13
KEGG pathway pxsi04122
Organism: Pseudoalteromonas sp. Xi13 (Prokaryotes > Bacteria > other Gammaproteobacteria > Pseudoalteromonas)
Projected from a reference pathway through KEGG orthologs, so not all of it need apply to this organism.
Only part of this genome's gene assignments is listed here.
Class: Genetic Information Processing > Folding, sorting and degradation

[Interactions and regulation (reference wiring, genes placed by orthology)]
- tusA activates tusD.
- tusD activates tusE.
- tusE activates mnmA by binding.

[Genes]
- mnmA (EJ103_08960): tRNA-uridine 2-sulfurtransferase [K00566; EC 2.8.1.13]
- thiI (EJ103_04095): tRNA uracil 4-sulfurtransferase [K03151; EC 2.8.1.4]
- thiS (EJ103_02390): sulfur carrier protein [K03154]
- moaE (EJ103_06985): molybdopterin synthase catalytic subunit [K03635; EC 2.8.1.12]
- moaC (EJ103_06975): cyclic pyranopterin monophosphate synthase [K03637; EC 4.6.1.17]
- moaB (EJ103_06970): molybdopterin adenylyltransferase [K03638; EC 2.7.7.75]
- moaA (EJ103_06960): GTP 3',8-cyclase [K03639; EC 4.1.99.22]
- moaA (EJ103_17440): GTP 3',8-cyclase [K03639; EC 4.1.99.22]
- tusA (EJ103_00050): tRNA 2-thiouridine synthesizing protein A [K04085; EC 2.8.1.-]
- tusD (EJ103_08925): tRNA 2-thiouridine synthesizing protein D [K07235; EC 2.8.1.-]
- dsrH (EJ103_08935): tRNA 2-thiouridine synthesizing protein B [K07237]
- tusE (EJ103_08940): tRNA 2-thiouridine synthesizing protein E [K11179; EC 2.8.1.-]
